One subsystem of 105219.63 (emmamglass/ProbioticsAndWomensHealth), a genome-scale metabolic model of Ralstonia mannitolilytica: 5 reactions and 7 genes.
The model file names no subsystems; reactions are grouped by the subsystem or pathway that their identifiers have in BiGG, VMH, KEGG or MetaCyc, so a group may be only a fragment of its pathway.
Identifiers like hht:F506_08165 are KEGG genes, often of other species, which seem to stand in for this genome's matching genes.

reaction | equation | compartment | EC | gene rule | PMID
D-Glutamine amidohydrolase | D-Glutamine + H2O => D-Glutamate + NH3 | cytosol | 3.5.1.2, 3.5.1.35, 3.5.1.38 | hht:F506_08165 or rmn:TK49_21750 | -
UDP-N-acetylmuramoyl-L-alanine:D-glutamate ligase(ADP-forming) | UDP-N-acetylmuramoyl-L-alanine + ATP + D-Glutamate => UDP-N-acetylmuramoyl-L-alanyl-D-glutamate + ADP + Phosphate + H+ | cytosol | 6.3.2.9 | rmn:TK49_06170 | -
D-Glutamate Hydro-Lyase (Cyclizing; 5-Oxo-D-Proline-Forming) | D-Glutamate <=> 5-Oxo-D-proline + H2O | cytosol | 4.2.1.48 | barc:AOA65_1114 | -
Glutamate Racemase | L-Glutamate <=> D-Glutamate | cytosol | 5.1.1.3 | rmn:TK49_13430 | -
UDP-N-acetylmuramate:L-alanine ligase (ADP-forming) | UDP-MurNAc + ATP + L-Alanine => UDP-N-acetylmuramoyl-L-alanine + ADP + Phosphate + H+ | cytosol | 6.3.2.8 | sti:Sthe_1991 or rmn:TK49_06185 | -

Subsystem: D-Glutamine and D-glutamate metabolism